# Nucleotide metabolism - Vibrio cholerae O1 O395
KEGG pathway vco01232
Organism: Vibrio cholerae O1 O395 (Prokaryotes > Bacteria > other Gammaproteobacteria > Vibrio)
Derived from the reference map by orthology, which does not show that the pathway is active here.
Class: Pathway map

Deoxyribonucleotide biosynthesis, ADP/GDP/CDP/UDP => dATP/dGTP/dCTP/dUTP (module M00053, complete in this genome)
1) ADP => dADP. dADP + Thioredoxin disulfide + H2O <=> Thioredoxin + ADP (R02017, EC 1.17.4.1). Catalysed by ribonucleoside-diphosphate reductase alpha chain: nrdA (VC0395_A0875); ribonucleoside-diphosphate reductase beta chain: nrdB (VC0395_A0874).
2) dADP <=> dATP. ATP + dADP <=> ADP + dATP (R01137, EC 2.7.4.6). Catalysed by nucleoside-diphosphate kinase: ndk (VC0395_A0285).
3) New starting compound: GDP => dGDP. dGDP + Thioredoxin disulfide + H2O <=> GDP + Thioredoxin (R02019, EC 1.17.4.1). Catalysed by ribonucleoside-diphosphate reductase alpha chain: nrdA; ribonucleoside-diphosphate reductase beta chain: nrdB.
4) dGDP <=> dGTP. ATP + dGDP <=> ADP + dGTP (R01857, EC 2.7.4.6). Catalysed by nucleoside-diphosphate kinase: ndk.
5) New starting compound: CDP => dCDP. dCDP + Thioredoxin disulfide + H2O <=> Thioredoxin + CDP (R02024, EC 1.17.4.1). Catalysed by ribonucleoside-diphosphate reductase alpha chain: nrdA; ribonucleoside-diphosphate reductase beta chain: nrdB.
6) dCDP <=> dCTP. ATP + dCDP <=> ADP + dCTP (R02326, EC 2.7.4.6). Catalysed by nucleoside-diphosphate kinase: ndk.
7) New starting compound: UDP <=> dUDP. dUDP + Thioredoxin disulfide + H2O <=> Thioredoxin + UDP (R02018, EC 1.17.4.1). Catalysed by ribonucleoside-diphosphate reductase alpha chain: nrdA; ribonucleoside-diphosphate reductase beta chain: nrdB.
8) dUDP <=> dUTP. ATP + dUDP <=> ADP + dUTP (R02331, EC 2.7.4.6). Catalysed by nucleoside-diphosphate kinase: ndk.

Guanine ribonucleotide biosynthesis, IMP => GDP,GTP (module M00050, complete in this genome)
1) IMP => Xanthosine 5'-phosphate. IMP + NAD+ + H2O <=> Xanthosine 5'-phosphate + NADH + H+ (R01130, EC 1.1.1.205). Catalysed by IMP dehydrogenase: guaB (VC0395_A0296).
2) Xanthosine 5'-phosphate => GMP. ATP + Xanthosine 5'-phosphate + Ammonia <=> AMP + Diphosphate + GMP (R01230, EC 6.3.5.2). Catalysed by GMP synthase (glutamine-hydrolysing): guaA (VC0395_A0297). Alternatively: ATP + Xanthosine 5'-phosphate + L-Glutamine + H2O <=> AMP + Diphosphate + GMP + L-Glutamate (R01231, EC 6.3.5.2). Catalysed by GMP synthase (glutamine-hydrolysing): guaA.
3) GMP <=> GDP. ATP + GMP <=> ADP + GDP (R00332, EC 2.7.4.8). Catalysed by guanylate kinase: gmk (VC0395_A2280).
4) GDP <=> GTP. ATP + GDP <=> ADP + GTP (R00330, EC 2.7.4.6). Catalysed by nucleoside-diphosphate kinase: ndk.

Pyrimidine ribonucleotide biosynthesis, UMP => UDP/UTP,CDP/CTP (module M00052, complete in this genome)
1) UMP <=> UDP. ATP + UMP <=> ADP + UDP (R00158, EC 2.7.4.22). Catalysed by uridylate kinase: pyrH (VC0395_A1849).
2) UDP <=> UTP. ATP + UDP <=> ADP + UTP (R00156, EC 2.7.4.6). Catalysed by nucleoside-diphosphate kinase: ndk.
3) UTP => CTP. ATP + UTP + Ammonia <=> ADP + Orthophosphate + CTP (R00571, EC 6.3.4.2). Catalysed by CTP synthase: pyrG (VC0395_A2026). Alternatively: ATP + UTP + L-Glutamine + H2O <=> ADP + Orthophosphate + CTP + L-Glutamate (R00573, EC 6.3.4.2). Catalysed by CTP synthase: pyrG.
4) CTP <=> CDP. ATP + CDP <=> ADP + CTP (R00570, EC 2.7.4.6). Catalysed by nucleoside-diphosphate kinase: ndk.

Adenine ribonucleotide biosynthesis, IMP => ADP,ATP (module M00049, complete in this genome)
1) IMP => N6-(1,2-Dicarboxyethyl)-AMP. GTP + IMP + L-Aspartate <=> GDP + Orthophosphate + N6-(1,2-Dicarboxyethyl)-AMP (R01135, EC 6.3.4.4). Catalysed by adenylosuccinate synthase: purA (VC0395_A2180).
2) N6-(1,2-Dicarboxyethyl)-AMP => AMP. N6-(1,2-Dicarboxyethyl)-AMP <=> Fumarate + AMP (R01083, EC 4.3.2.2). Catalysed by adenylosuccinate lyase: purB (VC0395_A0644).
3) AMP <=> ADP. ATP + AMP <=> 2 ADP (R00127, EC 2.7.4.3). Catalysed by adenylate kinase: adk (VC0395_A0507).
4) ADP <=> ATP. ATP + NDP <=> ADP + Nucleoside triphosphate (R00331, EC 2.7.4.6). Catalysed by nucleoside-diphosphate kinase: ndk.

Pyrimidine deoxyribonucleotide biosynthesis, UDP => dTTP (module M00938, partly present)
1) UDP <=> dUDP. Reaction R02018 (nrdA, nrdB), as in step 7 of module M00053.
2) dUDP <=> dUTP. Reaction R02331 (ndk), as in step 8 of module M00053.
3) dUTP => dUMP. Reaction R02100. No gene is listed for this step.
4) dUMP => dTMP. dUMP + 5,10-Methylenetetrahydrofolate <=> Dihydrofolate + dTMP (R02101, EC 2.1.1.45). Catalysed by thymidylate synthase: thyA (VC0395_A0207).
5) dTMP => dTDP. ATP + dTMP <=> ADP + dTDP (R02094, EC 2.7.4.9). Catalysed by dTMP kinase: tmk (VC0395_A1602).
6) dTDP <=> dTTP. ATP + dTDP <=> ADP + dTTP (R02093, EC 2.7.4.6). Catalysed by nucleoside-diphosphate kinase: ndk.

Adenine ribonucleotide degradation, AMP => Urate (module M00958, partly present)
1) AMP => IMP. Reaction R00181. No gene is listed for this step.
2) IMP => Inosine. IMP + H2O <=> Inosine + Orthophosphate (R01126, EC 3.1.3.5). Catalysed by 5'-nucleotidase: VC0395_0478; 5'/3'-nucleotidase: surE (VC0395_A0059); 5'-nucleotidase / UDP-sugar diphosphatase: ushA (VC0395_A1751).
3) From the substrate of step 1: AMP => Adenosine. AMP + H2O <=> Adenosine + Orthophosphate (R00183, EC 3.1.3.5). Catalysed by 5'-nucleotidase: VC0395_0478; 5'/3'-nucleotidase: surE; 5'-nucleotidase / UDP-sugar diphosphatase: ushA.
4) Adenosine => Inosine. Adenosine + H2O <=> Inosine + Ammonia (R01560, EC 3.5.4.4). Catalysed by adenosine deaminase: add (VC0395_A2323); purine-nucleoside/S-methyl-5'-thioadenosine phosphorylase / adenosine deaminase: VC0395_A0239.
5) Inosine <=> Hypoxanthine. Inosine + Orthophosphate <=> Hypoxanthine + alpha-D-Ribose 1-phosphate (R01863, EC 2.4.2.1). Catalysed by purine-nucleoside phosphorylase: deoD-2 (VC0395_0083), deoD-1 (VC0395_A1926); purine-nucleoside/S-methyl-5'-thioadenosine phosphorylase / adenosine deaminase: VC0395_A0239; purine/pyrimidine-nucleoside phosphorylase: VC0395_0270.
6) Hypoxanthine => Xanthine. Reaction R01768 or R01769. No gene is listed for this step.
7) Xanthine => Urate. Reaction R02103 or R02107. No gene is listed for this step.

Guanine ribonucleotide degradation, GMP => Urate (module M00959, partly present)
1) GMP => Guanosine. GMP + H2O <=> Guanosine + Orthophosphate (R01227, EC 3.1.3.5). Catalysed by 5'-nucleotidase: VC0395_0478; 5'/3'-nucleotidase: surE; 5'-nucleotidase / UDP-sugar diphosphatase: ushA.
2) Guanosine <=> Guanine. Guanosine + Orthophosphate <=> Guanine + alpha-D-Ribose 1-phosphate (R02147, EC 2.4.2.1). Catalysed by purine-nucleoside phosphorylase: deoD-2, deoD-1; purine-nucleoside/S-methyl-5'-thioadenosine phosphorylase / adenosine deaminase: VC0395_A0239; purine/pyrimidine-nucleoside phosphorylase: VC0395_0270.
3) Guanine => Xanthine. Reaction R01676. No gene is listed for this step.
4) Xanthine => Urate. Reaction R02103 or R02107. No gene is listed for this step.

Further reactions
AMP => Adenine. AMP + H2O <=> Adenine + D-Ribose 5-phosphate (R00182, EC 3.2.2.4). Catalysed by pyrimidine/purine-5'-nucleotide nucleosidase: VC0395_A0421.
Adenine <=> AMP. AMP + Diphosphate <=> Adenine + 5-Phospho-alpha-D-ribose 1-diphosphate (R00190, EC 2.4.2.7). Catalysed by adenine phosphoribosyltransferase: apt (VC0395_A0571).
Hypoxanthine => IMP. IMP + Diphosphate <=> Hypoxanthine + 5-Phospho-alpha-D-ribose 1-diphosphate (R01132, EC 2.4.2.8). Catalysed by hypoxanthine phosphoribosyltransferase: hpt (VC0395_A0117).
GMP => IMP. IMP + Ammonia + NADP+ <=> GMP + NADPH + H+ (R01134, EC 1.7.1.7). Catalysed by GMP reductase: guaC (VC0395_1080).
dGTP => Deoxyguanosine. dGTP + H2O <=> Deoxyguanosine + Triphosphate (R01856, EC 3.1.5.1). Catalysed by dGTPase: dgt (VC0395_A1566).
dGMP => Deoxyguanosine. dGMP + H2O <=> Deoxyguanosine + Orthophosphate (R01968, EC 3.1.3.5, 3.1.3.89). Catalysed by 5'-nucleotidase: VC0395_0478; 5'/3'-nucleotidase: surE; 5'-deoxynucleotidase: VC0395_A1564; 5'-nucleotidase / UDP-sugar diphosphatase: ushA.
Deoxyguanosine <=> Guanine. Deoxyguanosine + Orthophosphate <=> Guanine + 2-Deoxy-D-ribose 1-phosphate (R01969, EC 2.4.2.1). Catalysed by purine-nucleoside phosphorylase: deoD-2, deoD-1.
Guanine => GMP. GMP + Diphosphate <=> Guanine + 5-Phospho-alpha-D-ribose 1-diphosphate (R01229, EC 2.4.2.22, 2.4.2.8). Catalysed by hypoxanthine phosphoribosyltransferase: hpt; xanthine phosphoribosyltransferase: gpt (VC0395_A1867).
dGMP <=> dGDP. ATP + dGMP <=> ADP + dGDP (R02090, EC 2.7.4.8). Catalysed by guanylate kinase: gmk.
CMP => Cytosine. CMP + H2O <=> Cytosine + D-Ribose 5-phosphate (R00510, EC 3.2.2.10). Catalysed by pyrimidine/purine-5'-nucleotide nucleosidase: VC0395_A0421.
Uracil => UMP. UMP + Diphosphate <=> Uracil + 5-Phospho-alpha-D-ribose 1-diphosphate (R00966, EC 2.4.2.9). Catalysed by uracil phosphoribosyltransferase: upp (VC0395_A1818).
UMP => Uridine. UMP + H2O <=> Uridine + Orthophosphate (R00963, EC 3.1.3.5, 3.1.3.-). Catalysed by 5'-nucleotidase: VC0395_0478; 5'/3'-nucleotidase: surE; pyrimidine 5'-nucleotidase: VC0395_0550; 5'-nucleotidase / UDP-sugar diphosphatase: ushA.
Uridine => UMP. ATP + Uridine <=> ADP + UMP (R00964, EC 2.7.1.48). Catalysed by uridine kinase: udk (VC0395_A0556).
UMP => Uracil. UMP + H2O <=> Uracil + D-Ribose 5-phosphate (R12955, EC 3.2.2.10). Catalysed by pyrimidine/purine-5'-nucleotide nucleosidase: VC0395_A0421.
Uridine => UMP. GTP + Uridine <=> GDP + UMP (R00968, EC 2.7.1.48). Catalysed by uridine kinase: udk.
Uridine <=> Uracil. Uridine + Orthophosphate <=> Uracil + alpha-D-Ribose 1-phosphate (R01876, EC 2.4.2.2, 2.4.2.3). Catalysed by uridine phosphorylase: udp-2 (VC0395_0004), udp-1 (VC0395_A0552); purine/pyrimidine-nucleoside phosphorylase: VC0395_0270.
CMP => Cytidine. CMP + H2O <=> Cytidine + Orthophosphate (R00511, EC 3.1.3.5, 3.1.3.-). Catalysed by 5'-nucleotidase: VC0395_0478; 5'/3'-nucleotidase: surE; pyrimidine 5'-nucleotidase: VC0395_0550; 5'-nucleotidase / UDP-sugar diphosphatase: ushA.
Cytidine => CMP. ATP + Cytidine <=> ADP + CMP (R00513, EC 2.7.1.48). Catalysed by uridine kinase: udk.
CMP <=> CDP. ATP + CMP <=> ADP + CDP (R00512, EC 2.7.4.25). Catalysed by CMP/dCMP kinase: cmk (VC0395_A1506).
Cytidine => CMP. GTP + Cytidine <=> GDP + CMP (R00517, EC 2.7.1.48). Catalysed by uridine kinase: udk.
Cytidine => Uridine. Cytidine + H2O <=> Uridine + Ammonia (R01878, EC 3.5.4.5). Catalysed by cytidine deaminase: cdd (VC0395_A0852).
Cytidine <=> Cytosine. Cytidine + Orthophosphate <=> Cytosine + alpha-D-Ribose 1-phosphate (R02296, EC 2.4.2.2). Catalysed by purine/pyrimidine-nucleoside phosphorylase: VC0395_0270.
dCMP => dUMP. dCMP + H2O <=> dUMP + Ammonia (R01663, EC 3.5.4.12). Catalysed by dCMP deaminase: VC0395_0395.
dUMP => dUDP. ATP + dUMP <=> ADP + dUDP (R02098, EC 2.7.4.9). Catalysed by dTMP kinase: tmk.
dUMP => Deoxyuridine. dUMP + H2O <=> Deoxyuridine + Orthophosphate (R02102, EC 3.1.3.5, 3.1.3.89, 3.1.3.-). Catalysed by 5'-nucleotidase: VC0395_0478; 5'/3'-nucleotidase: surE; 5'-deoxynucleotidase: VC0395_A1564; pyrimidine 5'-nucleotidase: VC0395_0550; 5'-nucleotidase / UDP-sugar diphosphatase: ushA.
Deoxyuridine => dUMP. ATP + Deoxyuridine <=> ADP + dUMP (R02099, EC 2.7.1.21). Catalysed by thymidine kinase: tdk (VC0395_A0736).
dCMP => Deoxycytidine. dCMP + H2O <=> Deoxycytidine + Orthophosphate (R01664, EC 3.1.3.5, 3.1.3.89, 3.1.3.-). Catalysed by 5'-nucleotidase: VC0395_0478; 5'/3'-nucleotidase: surE; 5'-deoxynucleotidase: VC0395_A1564; pyrimidine 5'-nucleotidase: VC0395_0550; 5'-nucleotidase / UDP-sugar diphosphatase: ushA.
dCMP <=> dCDP. ATP + dCMP <=> ADP + dCDP (R01665, EC 2.7.4.25). Catalysed by CMP/dCMP kinase: cmk.
Deoxycytidine => Deoxyuridine. Deoxycytidine + H2O <=> Deoxyuridine + Ammonia (R02485, EC 3.5.4.5). Catalysed by cytidine deaminase: cdd.
dTMP => Thymidine. dTMP + H2O <=> Thymidine + Orthophosphate (R01569, EC 3.1.3.5, 3.1.3.89, 3.1.3.-). Catalysed by 5'-nucleotidase: VC0395_0478; 5'/3'-nucleotidase: surE; 5'-deoxynucleotidase: VC0395_A1564; pyrimidine 5'-nucleotidase: VC0395_0550; 5'-nucleotidase / UDP-sugar diphosphatase: ushA.
Thymidine => dTMP. ATP + Thymidine <=> ADP + dTMP (R01567, EC 2.7.1.21). Catalysed by thymidine kinase: tdk.
dTMP => Thymine. dTMP + H2O <=> Thymine + 2-Deoxy-D-ribose 1-phosphate (R12956, EC 3.2.2.10). Catalysed by pyrimidine/purine-5'-nucleotide nucleosidase: VC0395_A0421.
Thymidine <=> Thymine. Thymidine + Orthophosphate <=> Thymine + 2-Deoxy-D-ribose 1-phosphate (R01570, EC 2.4.2.2, 2.4.2.4). Catalysed by thymidine phosphorylase: deoA (VC0395_A1928); purine/pyrimidine-nucleoside phosphorylase: VC0395_0270.
dTTP => dTMP. dTTP + H2O <=> dTMP + Diphosphate (R11323, EC 3.6.1.9, 3.6.1.-). Catalysed by nucleoside triphosphate diphosphatase: mazG (VC0395_A2028); nucleoside triphosphate pyrophosphatase: maf (VC0395_A2837).
Inosine <=> IMP. ATP + Inosine <=> ADP + IMP (R01131, EC 2.7.1.73). Catalysed by inosine kinase: gsk-2 (VC0395_0433), gsk-1 (VC0395_A0647).
Adenosine <=> Adenine. Adenosine + Orthophosphate <=> Adenine + alpha-D-Ribose 1-phosphate (R01561, EC 2.4.2.1). Catalysed by purine-nucleoside phosphorylase: deoD-2, deoD-1; purine-nucleoside/S-methyl-5'-thioadenosine phosphorylase / adenosine deaminase: VC0395_A0239; purine/pyrimidine-nucleoside phosphorylase: VC0395_0270.
Xanthine => Xanthosine 5'-phosphate. Xanthosine 5'-phosphate + Diphosphate <=> Xanthine + 5-Phospho-alpha-D-ribose 1-diphosphate (R02142, EC 2.4.2.22, 2.4.2.8). Catalysed by hypoxanthine phosphoribosyltransferase: hpt; xanthine phosphoribosyltransferase: gpt.
Xanthosine 5'-phosphate => Xanthosine. Xanthosine 5'-phosphate + H2O <=> Xanthosine + Orthophosphate (R02719, EC 3.1.3.5). Catalysed by 5'-nucleotidase: VC0395_0478; 5'/3'-nucleotidase: surE; 5'-nucleotidase / UDP-sugar diphosphatase: ushA.
Xanthosine <=> Xanthine. Xanthosine + Orthophosphate <=> Xanthine + alpha-D-Ribose 1-phosphate (R02297, EC 2.4.2.1). Catalysed by purine-nucleoside phosphorylase: deoD-2, deoD-1; purine/pyrimidine-nucleoside phosphorylase: VC0395_0270.
ATP => AMP. ATP + H2O <=> AMP + Diphosphate (R00087, EC 3.6.1.9). Catalysed by nucleoside triphosphate diphosphatase: mazG.
ATP => dATP. ATP + Formate <=> dATP + CO2 + H2O (R11634, EC 1.1.98.6). Catalysed by ribonucleoside-triphosphate reductase (formate): nrdD (VC0395_0445).
GTP => GMP. GTP + H2O <=> GMP + Diphosphate (R00426, EC 3.6.1.9). Catalysed by nucleoside triphosphate diphosphatase: mazG.
GTP => dGTP. GTP + Formate <=> dGTP + CO2 + H2O (R11633, EC 1.1.98.6). Catalysed by ribonucleoside-triphosphate reductase (formate): nrdD.
UTP => UMP. UTP + H2O <=> UMP + Diphosphate (R00662, EC 3.6.1.9, 3.6.1.-). Catalysed by nucleoside triphosphate diphosphatase: mazG; nucleoside triphosphate pyrophosphatase: maf; UTP pyrophosphatase: VC0395_A1222.
UTP => dUTP. UTP + Formate <=> dUTP + CO2 + H2O (R11635, EC 1.1.98.6). Catalysed by ribonucleoside-triphosphate reductase (formate): nrdD.
CTP => CMP. CTP + H2O <=> CMP + Diphosphate (R00515, EC 3.6.1.9, 3.6.1.-). Catalysed by nucleoside triphosphate diphosphatase: mazG; nucleoside triphosphate pyrophosphatase: maf.
CTP => dCTP. CTP + Formate <=> dCTP + CO2 + H2O (R11636, EC 1.1.98.6). Catalysed by ribonucleoside-triphosphate reductase (formate): nrdD.
Guanosine <=> GMP. ATP + Guanosine <=> ADP + GMP (R01228, EC 2.7.1.73). Catalysed by inosine kinase: gsk-2, gsk-1.
XTP => Xanthosine 5'-phosphate. XTP + H2O <=> Xanthosine 5'-phosphate + Diphosphate (R02720, EC 3.6.1.66). Catalysed by XTP/dITP diphosphohydrolase: VC0395_A0008.
dIDP <=> dITP. ATP + dIDP <=> ADP + dITP (R03530, EC 2.7.4.6). Catalysed by nucleoside-diphosphate kinase: ndk.
dITP => 2'-Deoxyinosine 5'-phosphate. dITP + H2O <=> 2'-Deoxyinosine 5'-phosphate + Diphosphate (R03531, EC 3.6.1.66). Catalysed by XTP/dITP diphosphohydrolase: VC0395_A0008.
2'-Deoxyinosine 5'-phosphate => Deoxyinosine. 2'-Deoxyinosine 5'-phosphate + H2O <=> Deoxyinosine + Orthophosphate (R12958, EC 3.1.3.5, 3.1.3.89). Catalysed by 5'-nucleotidase: VC0395_0478; 5'/3'-nucleotidase: surE; 5'-deoxynucleotidase: VC0395_A1564; 5'-nucleotidase / UDP-sugar diphosphatase: ushA.
Deoxyinosine <=> Hypoxanthine. Deoxyinosine + Orthophosphate <=> Hypoxanthine + 2-Deoxy-D-ribose 1-phosphate (R02748, EC 2.4.2.1). Catalysed by purine-nucleoside phosphorylase: deoD-2, deoD-1.
XTP => XDP. XTP + H2O <=> XDP + Orthophosphate (R12589, EC 3.6.1.73). Catalysed by inosine/xanthosine triphosphatase: VC0395_A0232.
ITP => IDP. ITP + H2O <=> IDP + Orthophosphate (R00719, EC 3.6.1.73). Catalysed by inosine/xanthosine triphosphatase: VC0395_A0232.
IDP <=> ITP. ATP + IDP <=> ADP + ITP (R00722, EC 2.7.4.6). Catalysed by nucleoside-diphosphate kinase: ndk.
dAMP <=> dADP. ATP + dAMP <=> ADP + dADP (R01547, EC 2.7.4.3). Catalysed by adenylate kinase: adk.
dAMP => Deoxyadenosine. dAMP + H2O <=> Deoxyadenosine + Orthophosphate (R02088, EC 3.1.3.5, 3.1.3.89). Catalysed by 5'-nucleotidase: VC0395_0478; 5'/3'-nucleotidase: surE; 5'-deoxynucleotidase: VC0395_A1564; 5'-nucleotidase / UDP-sugar diphosphatase: ushA.
Deoxyadenosine => Deoxyinosine. Deoxyadenosine + H2O <=> Deoxyinosine + Ammonia (R02556, EC 3.5.4.4). Catalysed by adenosine deaminase: add.
Deoxyadenosine <=> Adenine. Deoxyadenosine + Orthophosphate <=> Adenine + 2-Deoxy-D-ribose 1-phosphate (R02557, EC 2.4.2.1). Catalysed by purine-nucleoside phosphorylase: deoD-2, deoD-1.

Modules complete in this genome
Adenine ribonucleotide biosynthesis, IMP => ADP,ATP (M00049)
Guanine ribonucleotide biosynthesis, IMP => GDP,GTP (M00050)
Pyrimidine ribonucleotide biosynthesis, UMP => UDP/UTP,CDP/CTP (M00052)
Deoxyribonucleotide biosynthesis, ADP/GDP/CDP/UDP => dATP/dGTP/dCTP/dUTP (M00053)
